1307427.5 (emmamglass/PATHGENN): Tryptophan metabolism
Organism: Fusobacterium vincentii ChDC F8
5 reactions and 6 genes.
The model file names no subsystems; reactions are grouped by the subsystem or pathway that their identifiers have in BiGG, VMH, KEGG or MetaCyc, so a group may be only a fragment of its pathway.
The model names genes by KEGG entries, such as vei:Veis_0353. These are probably homologs, not this organism's own genes.

1. Indole Acetamide Hydrolase, EC 3.5.1.4
   Indole-3-acetamide + H2O => Indoleacetate + NH3  (cytosol)
   Genes: vei:Veis_0353 or lhf:JCM16775_0038 or lagg:B0E33_10030

2. Indole-3-acetaldehyde:NAD+ oxidoreductase, EC 1.2.1.3
   Indoleacetaldehyde + H2O + NAD <=> NADH + 2 H+ + Indoleacetate  (cytosol)
   Genes: fnt:HMPREF0405_01251

3. 5-Hydroxyindoleacetaldehyde:NAD+ oxidoreductase, EC 1.2.1.3
   5-Hydroxyindoleacetaldehyde + H2O + NAD <=> 5-Hydroxyindoleacetate + NADH + 2 H+  (cytosol)
   Genes: fnt:HMPREF0405_01251

4. L-Tryptophan Indole-Lyase (Deaminating; Pyruvate-Forming), EC 4.1.99.1
   L-Tryptophan + H2O <=> indol + NH3 + Pyruvate  (cytosol)
   Genes: fnc:HMPREF0946_01787

5. Acetyl-CoA:aralkylamine N-acetyltransferase, EC 2.3.1.87
   Serotonin + Acetyl-CoA => N-Acetylserotonin + CoA + H+  (cytosol)
   Genes: ssp:SSP2346